Model Exported from COBRA Toolbox (emilpaulitz/PCM): glycerophospholipid metabolism
Organism: an organism or community that the file does not name
4 reactions and 5 genes.

reaction | equation | compartment | EC | gene rule | PMID
phospholipase D | H2O, water [cytosol] + [GP0101] PC(16:0/18:2(9Z,12Z)) [outerChloroplastEnvelopeMembrane] → Choline [cytosol] + H+, proton [cytosol] + [GP1001] PA(16:0/18:2(9Z,12Z)), eukaryotic [outerChloroplastEnvelopeMembrane] | several | 3.1.4.4 | - | -
phospholipase D | H2O, water [cytosol] + [GP0101] PC(18:2(9Z,12Z)/18:2(9Z,12Z)) [outerChloroplastEnvelopeMembrane] → Choline [cytosol] + H+, proton [cytosol] + [GP1001] PA(18:2(9Z,12Z)/18:2(9Z,12Z)) [outerChloroplastEnvelopeMembrane] | several | 3.1.4.4 | - | -
sn-Glycerol-3-phosphate:NAD+ 2-oxidoreductase | NADH + H+, proton + Dihydroxyacetone phosphate → NAD+ + sn-Glycerol 3-phosphate | chloroplast | 1.1.1.8 | - | -
sn-glycerol-3-phosphate:NADP+ 2-oxidoreductase | NADP+ + sn-Glycerol 3-phosphate → NADPH + H+, proton + Dihydroxyacetone phosphate | chloroplast | 1.1.1.94 | GRMZM2G063258_T02.CDS or GRMZM2G063258_T03.CDS or GRMZM2G063258_T05.CDS or GRMZM2G063258_T04.CDS or GRMZM2G063258_T01.CDS | -